One subsystem of Gut microbiome atlas model msp_0182, a genome-scale metabolic model of Firmicutes bacterium CAG:424 (metagenomic species pangenome msp_0182): 4 reactions.
The model file names no subsystems; reactions are grouped by the subsystem or pathway that their identifiers have in BiGG, VMH, KEGG or MetaCyc, so a group may be only a fragment of its pathway.

reaction | equation | compartment | EC | gene rule | PMID
Taurocholate amidohydrolase | H2O + Taurocholate <-> Taurine + Cholate | cytosol | 3.5.1.24 | - | -
chenodeoxycholoyltaurine amidohydrolase | H2O + Taurochenodeoxycholate <-> Taurine + Chenodiol | cytosol | 3.5.1.24, 3.5.1.74 | - | -
Glycochenodeoxycholate amidohydrolase | H2O + Glycochenodeoxycholate <-> Glycine + Chenodiol | cytosol | 3.5.1.24 | - | -
Glycocholate amidohydrolase | H2O + Glycocholate <-> Glycine + Cholate | cytosol | 3.5.1.24 | - | -

Subsystem: Primary bile acid biosynthesis